One subsystem of AGORA2 Comamonas terrigena NBRC 13299, a genome-scale metabolic model of Comamonas terrigena NBRC 13299, version 2.01: 16 reactions and 29 genes.

1. aldehyde dehydrogenase (aminoacetaldehyde, nad[c]), EC 1.2.1.3
   Aminoacetaldehyde + H2O + NAD+ ⇌ Glycine + 2 H+ + NADH  (cytosol)
   Genes: CT3_RS09875 or CT3_RS17725 or CT3_RS08220

2. Acetyl-CoA:carbon-dioxide ligase (ADP-forming), EC 6.4.1.2
   Acetyl-CoA + Carboxybiotin-carboxyl-carrier protein → Holocarboxylase (biotin covalent bound to Lys residue of apoC) + Malonyl-CoA  (cytosol)
   Genes: CT3_RS10075 and CT3_RS13130

3. acetate kinase, EC 2.7.2.1
   Acetate + ATP ⇌ Acetyl phosphate + ADP  (cytosol)
   Genes: rsmH

4. phosphotransacetylase, EC 2.3.1.8
   Acetyl-CoA + phosphate ⇌ Acetyl phosphate + CoA  (cytosol)
   Genes: mraZ

5. 2-Oxogluterate synthase, EC 1.2.4.2, 1.8.1.4, 2.3.1.61
   CO2 + NADH + Succinyl-CoA → 2-Oxoglutarate + CoA + NAD+  (cytosol)
   Genes: lplT or CT3_RS00820 or CT3_RS00825

6. alcohol dehydrogenase (glycerol), EC 1.1.1.1
   D-Glyceraldehyde + H+ + NADH ⇌ Glycerol + NAD+  (cytosol)
   Genes: CT3_RS13785 or fusA or CT3_RS17730 or CT3_RS18230 or CT3_RS04925

7. Lactaldehyde Dehydrogenase, EC 1.2.1.22
   H2O + (S)-lactaldehyde + NAD+ → 2 H+ + L-lactate + NADH  (cytosol)
   Genes: nuoG

8. L-Lactate dehydrogenase, irreversible
   2 Ferricytochrome c + L-lactate → 2 Ferrocytochrome C + 2 H+ + Pyruvate  (cytosol)
   Genes: CT3_RS12850 or CT3_RS10365 or CT3_RS10355 or rarD

9. D-Lactate Dehydrogenase, EC 1.1.1.28
   D-lactate + NAD+ ⇌ H+ + NADH + Pyruvate  (cytosol)

10. L-Lactate dehydrogenase (ubiquinone), EC 1.1.2.3
   L-lactate + Ubiquinone-8 → Pyruvate + Ubiquinol-8  (cytosol)
   Genes: rarD or CT3_RS10355 or CT3_RS12850 or CT3_RS10365

11. L-Lactate dehydrogenase (menaquinone), EC 1.1.2.3
   L-lactate + Menaquinone 8 → Menaquinol 8 + Pyruvate  (cytosol)
   Genes: CT3_RS10365 or CT3_RS12850 or CT3_RS10355 or rarD

12. Malic Enzyme (NADP), EC 1.1.1.40
   L-malate + NADP+ → CO2 + NADPH + Pyruvate  (cytosol)
   Genes: CT3_RS11800 or CT3_RS09475

13. Methylglyoxal Synthase, EC 4.2.3.3
   Dihydroxyacetone phosphate → methylglyoxal + phosphate  (cytosol)
   Genes: CT3_RS08990

14. Lactoylglutathione Lyase, EC 4.4.1.5
   Reduced glutathione + methylglyoxal → (R)-S-lactoylglutathionate(1-)  (cytosol)
   Genes: CT3_RS00885 or CT3_RS02570 or CT3_RS08055 or panC

15. Hydroxyacylglutathione Hydrolase, EC 3.1.2.6
   H2O + (R)-S-lactoylglutathionate(1-) → Reduced glutathione + H+ + D-lactate  (cytosol)
   Genes: CT3_RS08365

16. phosphoenolpyruvate carboxylase, reversible, EC 4.1.1.31
   H+ + Oxaloacetate + phosphate ⇌ CO2 + H2O + Phosphoenolpyruvate  (cytosol)
   Genes: ppk2

Genes: CT3_RS09875, CT3_RS17725, CT3_RS08220, CT3_RS10075, CT3_RS13130, rsmH, lplT, CT3_RS00820, CT3_RS00825, CT3_RS13785, fusA, CT3_RS17730, CT3_RS18230, CT3_RS04925, CT3_RS08365, nuoG, CT3_RS00885, CT3_RS02570, CT3_RS08055, panC, CT3_RS12850, CT3_RS10365, CT3_RS10355, rarD, CT3_RS11800, CT3_RS09475, CT3_RS08990, ppk2, mraZ

Subsystem: Pyruvate metabolism